One subsystem of output_orthofinder_from_ec042 (PaulineGHG/aucomana), a genome-scale metabolic model of an organism or community that the file does not name: 3 reactions and 4 genes.

1. glycine dehydrogenase [decarboxylating]
   glycine + H+ + a [glycine-cleavage complex H protein] N6-[(R)-lipoyl]-L-lysine <=> a [glycine-cleavage complex H protein] N6-aminomethyldihydrolipoyl-L-lysine + CO2  (cytosol)
   Genes: (EcHS_A3062) or (EcHS_A3063) or (EcHS_A3064)

2. aminomethyltransferase (glycine cleavage system protein)
   a [glycine-cleavage complex H protein] N6-aminomethyldihydrolipoyl-L-lysine + a tetrahydrofolate <=> a [glycine-cleavage complex H protein] N6-dihydrolipoyl-L-lysine + a 5,10-methylenetetrahydrofolate + ammonium  (cytosol)
   Genes: (EcHS_A3063) or (EcHS_A3064)

3. dihydrolipoyl dehydrogenase (E3 component of pyruvate and 2-oxoglutarate dehydrogenase complexes)
   a [glycine-cleavage complex H protein] N6-dihydrolipoyl-L-lysine + NAD+ <=> a [glycine-cleavage complex H protein] N6-[(R)-lipoyl]-L-lysine + NADH + H+  (cytosol)
   Genes: (EcHS_A3063) or (EcHS_A0120) or (EcHS_A3064)

Subsystem: glycine biosynthesis II